One subsystem of 1262953.0 (lanl/friendlyNets), a genome-scale metabolic model of Ruminococcus sp. CAG:254: 7 reactions and 9 genes.
The model file names no subsystems; reactions are grouped by the subsystem or pathway that their identifiers have in BiGG, VMH, KEGG or MetaCyc, so a group may be only a fragment of its pathway.

- L-Malate ⇌ H2O + Fumarate in the cytosol. (S)-malate hydro-lyase (fumarate-forming) (EC 4.2.1.2), encoded by CCZ83947.1.
- Isocitrate + NADP ⇌ NADPH + H+ + Oxalosuccinate in the cytosol. Isocitrate:NADP+ oxidoreductase (decarboxylating) (EC 1.1.1.42), encoded by CCZ83166.1.
- Oxalosuccinate + H+ → 2-Oxoglutarate + CO2 in the cytosol. oxalosuccinate carboxy-lyase (2-oxoglutarate-forming) (EC 1.1.1.42, 4.1.1.-), encoded by CCZ83166.1.
- CoA + 2-Oxoglutarate + 2 Oxidizedferredoxin → CO2 + H+ + Succinyl-CoA + 2 Reducedferredoxin in the cytosol. 2-oxoglutarate:ferredoxin oxidoreductase (decarboxylating) (EC 1.2.7.3), encoded by CCZ83790.1 or CCZ83791.1 or CCZ83789.1 or CCZ83792.1.
- Isocitrate ⇌ cis-Aconitate + H2O in the cytosol. isocitrate hydro-lyase (cis-aconitate-forming) (EC 4.2.1.3), encoded by CCZ83162.1.
- Citrate ⇌ H2O + cis-Aconitate in the cytosol. citrate hydro-lyase (cis-aconitate-forming) (EC 4.2.1.3, 4.2.1.4), encoded by CCZ83162.1.
- H2O + Acetyl-CoA + Oxaloacetate → CoA + H+ + Citrate in the cytosol. acetyl-CoA:oxaloacetate C-acetyltransferase (thioester-hydrolysing) (EC 2.3.3.1, 2.3.3.16, 2.3.3.3), encoded by CCZ84662.1 or CCZ84601.1.

Subsystem: Citrate cycle (TCA cycle)